Metabolic pathways - Vibrio neocaledonicus (part 2 of 9)
KEGG pathway vnl01100
Organism: Vibrio neocaledonicus (Prokaryotes > Bacteria > other Gammaproteobacteria > Vibrio)
Genes are placed on KEGG's reference pathway by orthology. The organism may not use every step.
Only part of this genome's gene assignments is listed here.

[Valine/isoleucine biosynthesis, pyruvate => valine / 2-oxobutanoate => isoleucine (module M00019, complete in this genome)]
Step 4: (R)-2,3-Dihydroxy-3-methylbutanoate <=> 3-Methyl-2-oxobutanoic acid. (R)-2,3-Dihydroxy-3-methylbutanoate <=> 3-Methyl-2-oxobutanoic acid + H2O (R04441, EC 4.2.1.9). Catalysed by dihydroxy-acid dehydratase: D3H41_16630.
Step 5: 3-Methyl-2-oxobutanoic acid <=> L-Valine. L-Valine + 2-Oxoglutarate <=> 3-Methyl-2-oxobutanoic acid + L-Glutamate (R01214, EC 2.6.1.42). Catalysed by branched-chain amino acid aminotransferase: ilvE (D3H41_16625).
Step 6: New starting compound: 2-Oxobutanoate <=> (S)-2-Aceto-2-hydroxybutanoate. Pyruvate + 2-Oxobutanoate <=> (S)-2-Aceto-2-hydroxybutanoate + CO2 (R08648, EC 2.2.1.6). Catalysed by acetolactate synthase I/II/III large subunit: D3H41_01755, D3H41_16615, alsS; acetolactate synthase I/III small subunit: D3H41_01760; acetolactate synthase II small subunit: D3H41_16620.
Step 7: (S)-2-Aceto-2-hydroxybutanoate <=> (R)-3-Hydroxy-3-methyl-2-oxopentanoate (R05069, EC 1.1.1.86). Catalysed by ketol-acid reductoisomerase: D3H41_00150.
Step 8: (R)-3-Hydroxy-3-methyl-2-oxopentanoate => (R)-2,3-Dihydroxy-3-methylpentanoate. (R)-2,3-Dihydroxy-3-methylpentanoate + NADP+ <=> (R)-3-Hydroxy-3-methyl-2-oxopentanoate + NADPH + H+ (R05068, EC 1.1.1.86). Catalysed by ketol-acid reductoisomerase: D3H41_00150.
Step 9: (R)-2,3-Dihydroxy-3-methylpentanoate <=> (S)-3-Methyl-2-oxopentanoic acid. (R)-2,3-Dihydroxy-3-methylpentanoate <=> (S)-3-Methyl-2-oxopentanoic acid + H2O (R05070, EC 4.2.1.9). Catalysed by dihydroxy-acid dehydratase: D3H41_16630.
Step 10: (S)-3-Methyl-2-oxopentanoic acid <=> L-Isoleucine. L-Isoleucine + 2-Oxoglutarate <=> (S)-3-Methyl-2-oxopentanoic acid + L-Glutamate (R02199, EC 2.6.1.42). Catalysed by branched-chain amino acid aminotransferase: ilvE.

[Histidine biosynthesis, PRPP => histidine (module M00026, complete in this genome)]
Step 1: 5-Phospho-alpha-D-ribose 1-diphosphate <=> 1-(5-Phospho-D-ribosyl)-ATP. 1-(5-Phospho-D-ribosyl)-ATP + Diphosphate <=> ATP + 5-Phospho-alpha-D-ribose 1-diphosphate (R01071, EC 2.4.2.17). Catalysed by ATP phosphoribosyltransferase: D3H41_05715.
Step 2: 1-(5-Phospho-D-ribosyl)-ATP <=> Phosphoribosyl-AMP. 1-(5-Phospho-D-ribosyl)-ATP + H2O <=> Phosphoribosyl-AMP + Diphosphate (R04035, EC 3.6.1.31). Catalysed by phosphoribosyl-AMP cyclohydrolase / phosphoribosyl-ATP pyrophosphohydrolase: D3H41_05750.
Step 3: Phosphoribosyl-AMP <=> 5-(5-Phospho-D-ribosylaminoformimino)-1-(5-phosphoribosyl)-imidazole-4-carboxamide. Phosphoribosyl-AMP + H2O <=> 5-(5-Phospho-D-ribosylaminoformimino)-1-(5-phosphoribosyl)-imidazole-4-carboxamide (R04037, EC 3.5.4.19). Catalysed by phosphoribosyl-AMP cyclohydrolase / phosphoribosyl-ATP pyrophosphohydrolase: D3H41_05750.
Step 4: 5-(5-Phospho-D-ribosylaminoformimino)-1-(5-phosphoribosyl)-imidazole-4-carboxamide <=> N-(5'-Phospho-D-1'-ribulosylformimino)-5-amino-1-(5''-phospho-D-ribosyl)-4-imidazolecarboxamide (R04640, EC 5.3.1.16). Catalysed by phosphoribosylformimino-5-aminoimidazole carboxamide ribotide isomerase: hisA (D3H41_05740).
Step 5: N-(5'-Phospho-D-1'-ribulosylformimino)-5-amino-1-(5''-phospho-D-ribosyl)-4-imidazolecarboxamide <=> D-erythro-1-(Imidazol-4-yl)glycerol 3-phosphate. N-(5'-Phospho-D-1'-ribulosylformimino)-5-amino-1-(5''-phospho-D-ribosyl)-4-imidazolecarboxamide + L-Glutamine <=> D-erythro-1-(Imidazol-4-yl)glycerol 3-phosphate + 1-(5'-Phosphoribosyl)-5-amino-4-imidazolecarboxamide + L-Glutamate (R04558, EC 4.3.2.10). Catalysed by imidazole glycerol-phosphate synthase subunit HisF: D3H41_05745; imidazole glycerol-phosphate synthase subunit HisH: hisH (D3H41_05735).
Step 6: D-erythro-1-(Imidazol-4-yl)glycerol 3-phosphate <=> 3-(Imidazol-4-yl)-2-oxopropyl phosphate. D-erythro-1-(Imidazol-4-yl)glycerol 3-phosphate <=> 3-(Imidazol-4-yl)-2-oxopropyl phosphate + H2O (R03457, EC 4.2.1.19). Catalysed by imidazoleglycerol-phosphate dehydratase / histidinol-phosphatase: hisB (D3H41_05730).
Step 7: 3-(Imidazol-4-yl)-2-oxopropyl phosphate <=> L-Histidinol phosphate. L-Histidinol phosphate + 2-Oxoglutarate <=> 3-(Imidazol-4-yl)-2-oxopropyl phosphate + L-Glutamate (R03243, EC 2.6.1.9). Catalysed by histidinol-phosphate aminotransferase: D3H41_05725.
Step 8: L-Histidinol phosphate <=> L-Histidinol. L-Histidinol phosphate + H2O <=> L-Histidinol + Orthophosphate (R03013, EC 3.1.3.15). Catalysed by imidazoleglycerol-phosphate dehydratase / histidinol-phosphatase: hisB.
Step 9: L-Histidinol <=> L-Histidinal. L-Histidinol + NAD+ <=> L-Histidinal + NADH + H+ (R03012, EC 1.1.1.23). Catalysed by histidinol dehydrogenase: hisD (D3H41_05720).
Step 10: L-Histidinal <=> L-Histidine. L-Histidinal + H2O + NAD+ <=> L-Histidine + NADH + H+ (R01163, EC 1.1.1.23). Catalysed by histidinol dehydrogenase: hisD.

[KDO2-lipid A biosynthesis, Raetz pathway, LpxL-LpxM type (module M00060, complete in this genome)]
Step 1: UDP-N-acetyl-alpha-D-glucosamine <=> UDP-3-O-(3-hydroxytetradecanoyl)-N-acetylglucosamine. (3R)-3-Hydroxytetradecanoyl-[acyl-carrier protein] + UDP-N-acetyl-alpha-D-glucosamine <=> Acyl-carrier protein + UDP-3-O-(3-hydroxytetradecanoyl)-N-acetylglucosamine (R04567, EC 2.3.1.129). Catalysed by UDP-N-acetylglucosamine acyltransferase: D3H41_12530.
Step 2: UDP-3-O-(3-hydroxytetradecanoyl)-N-acetylglucosamine <=> UDP-3-O-(3-hydroxytetradecanoyl)-D-glucosamine. UDP-3-O-(3-hydroxytetradecanoyl)-N-acetylglucosamine + H2O <=> UDP-3-O-(3-hydroxytetradecanoyl)-D-glucosamine + Acetate (R04587, EC 3.5.1.108). Catalysed by UDP-3-O-[3-hydroxymyristoyl] N-acetylglucosamine deacetylase: D3H41_02170.
Step 3: UDP-3-O-(3-hydroxytetradecanoyl)-D-glucosamine <=> UDP-2,3-bis(3-hydroxytetradecanoyl)glucosamine. UDP-3-O-(3-hydroxytetradecanoyl)-D-glucosamine + (3R)-3-Hydroxytetradecanoyl-[acyl-carrier protein] <=> UDP-2,3-bis(3-hydroxytetradecanoyl)glucosamine + Acyl-carrier protein (R04550, EC 2.3.1.191). Catalysed by UDP-3-O-[3-hydroxymyristoyl] glucosamine N-acyltransferase: lpxD (D3H41_12540).
Step 4: UDP-2,3-bis(3-hydroxytetradecanoyl)glucosamine <=> Lipid X. UDP-2,3-bis(3-hydroxytetradecanoyl)glucosamine + H2O <=> UMP + Lipid X (R04549, EC 3.6.1.54). Catalysed by UDP-2,3-diacylglucosamine hydrolase: lpxH (D3H41_05765).
Step 5: UDP-2,3-bis(3-hydroxytetradecanoyl)glucosamine + Lipid X <=> Lipid A disaccharide. UDP-2,3-bis(3-hydroxytetradecanoyl)glucosamine + Lipid X <=> UDP + Lipid A disaccharide (R04606, EC 2.4.1.182). Catalysed by lipid-A-disaccharide synthase: D3H41_12525.
Step 6: Lipid A disaccharide <=> 2,3,2'3'-Tetrakis(3-hydroxytetradecanoyl)-D-glucosaminyl-1,6-beta-D-glucosamine 1,4'-bisphosphate. ATP + Lipid A disaccharide <=> ADP + 2,3,2'3'-Tetrakis(3-hydroxytetradecanoyl)-D-glucosaminyl-1,6-beta-D-glucosamine 1,4'-bisphosphate (R04657, EC 2.7.1.130). Catalysed by tetraacyldisaccharide 4'-kinase: D3H41_05005.
Step 7: 2,3,2'3'-Tetrakis(3-hydroxytetradecanoyl)-D-glucosaminyl-1,6-beta-D-glucosamine 1,4'-bisphosphate <=> 3-Deoxy-D-manno-octulosonyl-lipid IV(A). 2,3,2'3'-Tetrakis(3-hydroxytetradecanoyl)-D-glucosaminyl-1,6-beta-D-glucosamine 1,4'-bisphosphate + CMP-3-deoxy-D-manno-octulosonate <=> 3-Deoxy-D-manno-octulosonyl-lipid IV(A) + CMP (R04658, EC 2.4.99.12). Catalysed by 3-deoxy-D-manno-octulosonic-acid transferase: D3H41_01060.
Step 8: 3-Deoxy-D-manno-octulosonyl-lipid IV(A) <=> KDO2-lipid IVA. 3-Deoxy-D-manno-octulosonyl-lipid IV(A) + CMP-3-deoxy-D-manno-octulosonate <=> KDO2-lipid IVA + CMP (R05074, EC 2.4.99.13). Catalysed by 3-deoxy-D-manno-octulosonic-acid transferase: D3H41_01060.
Step 9: KDO2-lipid IVA <=> Lauroyl-KDO2-lipid IV(A). Dodecanoyl-[acyl-carrier protein] + KDO2-lipid IVA <=> Lauroyl-KDO2-lipid IV(A) + Acyl-carrier protein (R05146, EC 2.3.1.241). Catalysed by Kdo2-lipid IVA lauroyltransferase/acyltransferase: lpxL (D3H41_00920), lpxL (D3H41_06905), lpxL (D3H41_13540).
Step 10: Lauroyl-KDO2-lipid IV(A) <=> KDO2-lipid A. Tetradecanoyl-[acp] + Lauroyl-KDO2-lipid IV(A) <=> KDO2-lipid A + Acyl-carrier protein (R05075, EC 2.3.1.243). Catalysed by lauroyl-Kdo2-lipid IVA myristoyltransferase: msbB (D3H41_01075).

[Lysine biosynthesis, succinyl-DAP pathway, aspartate => lysine (module M00016, complete in this genome)]
Step 1: L-Aspartate <=> 4-Phospho-L-aspartate. ATP + L-Aspartate <=> ADP + 4-Phospho-L-aspartate (R00480, EC 2.7.2.4). Catalysed by aspartate kinase: D3H41_07005, D3H41_13785, lysC (D3H41_14750); bifunctional aspartokinase / homoserine dehydrogenase 1: D3H41_02320; bifunctional aspartokinase / homoserine dehydrogenase 2: D3H41_15025.
Step 2: 4-Phospho-L-aspartate <=> L-Aspartate 4-semialdehyde. L-Aspartate 4-semialdehyde + Orthophosphate + NADP+ <=> 4-Phospho-L-aspartate + NADPH + H+ (R02291, EC 1.2.1.11). Catalysed by aspartate-semialdehyde dehydrogenase: asd (D3H41_11675), D3H41_11935.
Step 3: L-Aspartate 4-semialdehyde <=> (2S,4S)-4-Hydroxy-2,3,4,5-tetrahydrodipicolinate. L-Aspartate 4-semialdehyde + Pyruvate <=> (2S,4S)-4-Hydroxy-2,3,4,5-tetrahydrodipicolinate + H2O (R10147, EC 4.3.3.7). Catalysed by 4-hydroxy-tetrahydrodipicolinate synthase: D3H41_12350.
Step 4: (2S,4S)-4-Hydroxy-2,3,4,5-tetrahydrodipicolinate <=> 2,3,4,5-Tetrahydrodipicolinate. 2,3,4,5-Tetrahydrodipicolinate + NAD+ + H2O <=> (2S,4S)-4-Hydroxy-2,3,4,5-tetrahydrodipicolinate + NADH + H+ (R04198, EC 1.17.1.8). Catalysed by 4-hydroxy-tetrahydrodipicolinate reductase: D3H41_02190. Alternatively: 2,3,4,5-Tetrahydrodipicolinate + NADP+ + H2O <=> (2S,4S)-4-Hydroxy-2,3,4,5-tetrahydrodipicolinate + NADPH + H+ (R04199, EC 1.17.1.8). Catalysed by 4-hydroxy-tetrahydrodipicolinate reductase: D3H41_02190.
Step 5: 2,3,4,5-Tetrahydrodipicolinate <=> N-Succinyl-2-L-amino-6-oxoheptanedioate. Succinyl-CoA + 2,3,4,5-Tetrahydrodipicolinate + H2O <=> CoA + N-Succinyl-2-L-amino-6-oxoheptanedioate (R04365, EC 2.3.1.117). Catalysed by 2,3,4,5-tetrahydropyridine-2,6-dicarboxylate N-succinyltransferase: dapD (D3H41_12965).
Step 6: N-Succinyl-2-L-amino-6-oxoheptanedioate <=> N-Succinyl-LL-2,6-diaminoheptanedioate. N-Succinyl-LL-2,6-diaminoheptanedioate + 2-Oxoglutarate <=> N-Succinyl-2-L-amino-6-oxoheptanedioate + L-Glutamate (R04475, EC 2.6.1.17). Catalysed by acetylornithine/N-succinyldiaminopimelate aminotransferase: D3H41_15185.
Step 7: N-Succinyl-LL-2,6-diaminoheptanedioate <=> LL-2,6-Diaminoheptanedioate. N-Succinyl-LL-2,6-diaminoheptanedioate + H2O <=> Succinate + LL-2,6-Diaminoheptanedioate (R02734, EC 3.5.1.18). Catalysed by succinyl-diaminopimelate desuccinylase: dapE (D3H41_12330).
Step 8: LL-2,6-Diaminoheptanedioate <=> meso-2,6-Diaminoheptanedioate (R02735, EC 5.1.1.7). Catalysed by diaminopimelate epimerase: D3H41_16175.
Step 9: meso-2,6-Diaminoheptanedioate <=> L-Lysine. meso-2,6-Diaminoheptanedioate <=> L-Lysine + CO2 (R00451, EC 4.1.1.20). Catalysed by diaminopimelate decarboxylase: lysA (D3H41_16180), D3H41_22890.

[Methionine biosynthesis, aspartate => homoserine => methionine (module M00017, complete in this genome)]
Step 1: L-Aspartate <=> 4-Phospho-L-aspartate. Reaction R00480 (D3H41_07005, D3H41_13785, lysC, D3H41_02320, D3H41_15025), as in step 1 of module M00016.
Step 2: 4-Phospho-L-aspartate <=> L-Aspartate 4-semialdehyde. Reaction R02291 (asd, D3H41_11935), as in step 2 of module M00016.
Step 3: L-Aspartate 4-semialdehyde <=> L-Homoserine. L-Homoserine + NAD+ <=> L-Aspartate 4-semialdehyde + NADH + H+ (R01773, EC 1.1.1.3). Catalysed by bifunctional aspartokinase / homoserine dehydrogenase 1: D3H41_02320; bifunctional aspartokinase / homoserine dehydrogenase 2: D3H41_15025. Alternatively: L-Homoserine + NADP+ <=> L-Aspartate 4-semialdehyde + NADPH + H+ (R01775, EC 1.1.1.3). Catalysed by bifunctional aspartokinase / homoserine dehydrogenase 1: D3H41_02320; bifunctional aspartokinase / homoserine dehydrogenase 2: D3H41_15025.
Step 4: L-Homoserine <=> O-Succinyl-L-homoserine. Succinyl-CoA + L-Homoserine <=> CoA + O-Succinyl-L-homoserine (R01777, EC 2.3.1.46). Catalysed by homoserine O-succinyltransferase/O-acetyltransferase: D3H41_06890.
Step 5: O-Succinyl-L-homoserine <=> L-Cystathionine. O-Succinyl-L-homoserine + L-Cysteine <=> L-Cystathionine + Succinate (R03260, EC 2.5.1.48). Catalysed by cystathionine gamma-synthase: D3H41_15030.
Step 6: From the product of step 3: L-Homoserine <=> O-Phospho-L-homoserine. ATP + L-Homoserine <=> ADP + O-Phospho-L-homoserine (R01771, EC 2.7.1.39). Catalysed by homoserine kinase: D3H41_02325.
Step 7: O-Phospho-L-homoserine <=> L-Cystathionine. Reaction R13363.
Step 8: L-Cystathionine <=> L-Homocysteine. L-Cystathionine + H2O <=> L-Homocysteine + Ammonia + Pyruvate (R01286, EC 4.4.1.13). Catalysed by cysteine-S-conjugate beta-lyase: D3H41_05935.
Step 9: L-Homocysteine <=> L-Methionine. 5-Methyltetrahydrofolate + L-Homocysteine <=> Tetrahydrofolate + L-Methionine (R00946, EC 2.1.1.13). Catalysed by 5-methyltetrahydrofolate--homocysteine methyltransferase: D3H41_14755. Alternatively: 5-Methyltetrahydropteroyltri-L-glutamate + L-Homocysteine <=> Tetrahydropteroyltri-L-glutamate + L-Methionine (R04405, EC 2.1.1.14). Catalysed by 5-methyltetrahydropteroyltriglutamate--homocysteine methyltransferase: D3H41_10795, D3H41_10890.

[Cobalamin biosynthesis, cobyrinate a,c-diamide => cobalamin (module M00122, complete in this genome)]
Step 1: Cob(II)yrinate a,c diamide <=> Adenosyl cobyrinate a,c diamide. 2 ATP + 2 Cob(II)yrinate a,c diamide + [Reduced NADPH---hemoprotein reductase] <=> 2 Triphosphate + 2 Adenosyl cobyrinate a,c diamide + [Oxidized NADPH---hemoprotein reductase] (R12184, EC 2.5.1.17). Catalysed by cob(I)alamin adenosyltransferase: cobO (D3H41_11365).
Step 2: Adenosyl cobyrinate a,c diamide <=> Adenosyl cobyrinate hexaamide. Adenosyl cobyrinate a,c diamide + 4 L-Glutamine + 4 ATP + 4 H2O <=> Adenosyl cobyrinate hexaamide + 4 L-Glutamate + 4 Orthophosphate + 4 ADP (R05225, EC 6.3.5.10). Catalysed by adenosylcobyric acid synthase: D3H41_18150.
Step 3: Adenosyl cobyrinate hexaamide <=> Adenosyl cobinamide. ATP + Adenosyl cobyrinate hexaamide + (R)-1-Aminopropan-2-ol <=> ADP + Orthophosphate + Adenosyl cobinamide (R07302, EC 6.3.1.10). Catalysed by adenosylcobinamide-phosphate synthase: D3H41_02235.
Step 4: Adenosyl cobinamide <=> Adenosyl cobinamide phosphate. Adenosyl cobinamide + ATP <=> Adenosyl cobinamide phosphate + ADP (R05221, EC 2.7.1.156). Catalysed by adenosylcobinamide kinase / adenosylcobinamide-phosphate guanylyltransferase: D3H41_06495. Alternatively: Adenosyl cobinamide + GTP <=> Adenosyl cobinamide phosphate + GDP (R06558, EC 2.7.1.156). Catalysed by adenosylcobinamide kinase / adenosylcobinamide-phosphate guanylyltransferase: D3H41_06495.
  Alternative to steps 3-4: Adenosyl cobyrinate hexaamide <=> Adenosyl cobinamide phosphate. Adenosyl cobyrinate hexaamide + D-1-Aminopropan-2-ol O-phosphate + ATP <=> Adenosyl cobinamide phosphate + ADP + Orthophosphate (R06529, EC 6.3.1.10). Catalysed by adenosylcobinamide-phosphate synthase: D3H41_02235.
Step 5: Adenosyl cobinamide phosphate <=> Adenosine-GDP-cobinamide. Adenosyl cobinamide phosphate + GTP <=> Adenosine-GDP-cobinamide + Diphosphate (R05222, EC 2.7.7.62). Catalysed by adenosylcobinamide kinase / adenosylcobinamide-phosphate guanylyltransferase: D3H41_06495.
Step 6: New starting compound: Dimethylbenzimidazole <=> N1-(5-Phospho-alpha-D-ribosyl)-5,6-dimethylbenzimidazole. Nicotinate D-ribonucleotide + Dimethylbenzimidazole <=> Nicotinate + N1-(5-Phospho-alpha-D-ribosyl)-5,6-dimethylbenzimidazole + H+ (R04148, EC 2.4.2.21). Catalysed by nicotinate-nucleotide--dimethylbenzimidazole phosphoribosyltransferase: cobT (D3H41_06485).
Step 7: N1-(5-Phospho-alpha-D-ribosyl)-5,6-dimethylbenzimidazole <=> alpha-Ribazole. N1-(5-Phospho-alpha-D-ribosyl)-5,6-dimethylbenzimidazole + H2O <=> alpha-Ribazole + Orthophosphate (R04594, EC 3.1.3.73). Catalysed by alpha-ribazole phosphatase: cobC (D3H41_06500).
Step 8: Adenosine-GDP-cobinamide + alpha-Ribazole <=> Cobamide coenzyme. Cobamide coenzyme + GMP <=> Adenosine-GDP-cobinamide + alpha-Ribazole (R05223, EC 2.7.8.26). Catalysed by adenosylcobinamide-GDP ribazoletransferase: D3H41_06490.

[Riboflavin biosynthesis, plants and bacteria, GTP => riboflavin/FMN/FAD (module M00125, complete in this genome)]
Step 1: GTP <=> 2,5-Diamino-6-(5-phospho-D-ribosylamino)pyrimidin-4(3H)-one. GTP + 4 H2O <=> Formate + 2,5-Diamino-6-(5-phospho-D-ribosylamino)pyrimidin-4(3H)-one + 2 Orthophosphate (R00425, EC 3.5.4.25). Catalysed by GTP cyclohydrolase II: D3H41_10515, ribA (D3H41_22485); 3,4-dihydroxy 2-butanone 4-phosphate synthase / GTP cyclohydrolase II: D3H41_03420.
Step 2: 2,5-Diamino-6-(5-phospho-D-ribosylamino)pyrimidin-4(3H)-one <=> 5-Amino-6-(5'-phosphoribosylamino)uracil. 2,5-Diamino-6-(5-phospho-D-ribosylamino)pyrimidin-4(3H)-one + H2O <=> 5-Amino-6-(5'-phosphoribosylamino)uracil + Ammonia (R03459, EC 3.5.4.26). Catalysed by diaminohydroxyphosphoribosylaminopyrimidine deaminase / 5-amino-6-(5-phosphoribosylamino)uracil reductase: ribD (D3H41_03410).
Step 3: 5-Amino-6-(5'-phosphoribosylamino)uracil <=> 5-Amino-6-(5'-phospho-D-ribitylamino)uracil. 5-Amino-6-(5'-phospho-D-ribitylamino)uracil + NADP+ <=> 5-Amino-6-(5'-phosphoribosylamino)uracil + NADPH + H+ (R03458, EC 1.1.1.193). Catalysed by diaminohydroxyphosphoribosylaminopyrimidine deaminase / 5-amino-6-(5-phosphoribosylamino)uracil reductase: ribD.
Step 4: 5-Amino-6-(5'-phospho-D-ribitylamino)uracil <=> 5-Amino-6-(1-D-ribitylamino)uracil. 5-Amino-6-(5'-phospho-D-ribitylamino)uracil + H2O <=> 5-Amino-6-(1-D-ribitylamino)uracil + Orthophosphate (R07280, EC 3.1.3.104). Catalysed by FMN hydrolase / 5-amino-6-(5-phospho-D-ribitylamino)uracil phosphatase: yigB (D3H41_16160).
Step 5: New starting compound: D-Ribulose 5-phosphate <=> L-3,4-Dihydroxybutan-2-one 4-phosphate. D-Ribulose 5-phosphate <=> L-3,4-Dihydroxybutan-2-one 4-phosphate + Formate (R07281, EC 4.1.99.12). Catalysed by 3,4-dihydroxy 2-butanone 4-phosphate synthase: D3H41_20450; 3,4-dihydroxy 2-butanone 4-phosphate synthase / GTP cyclohydrolase II: D3H41_03420.
Step 6: 5-Amino-6-(1-D-ribitylamino)uracil + L-3,4-Dihydroxybutan-2-one 4-phosphate <=> 6,7-Dimethyl-8-(D-ribityl)lumazine. 5-Amino-6-(1-D-ribitylamino)uracil + L-3,4-Dihydroxybutan-2-one 4-phosphate <=> 6,7-Dimethyl-8-(D-ribityl)lumazine + 2 H2O + Orthophosphate (R04457, EC 2.5.1.78). Catalysed by 6,7-dimethyl-8-ribityllumazine synthase: D3H41_03425.
Step 7: 6,7-Dimethyl-8-(D-ribityl)lumazine <=> Riboflavin. 2 6,7-Dimethyl-8-(D-ribityl)lumazine <=> Riboflavin + 5-Amino-6-(1-D-ribitylamino)uracil (R00066, EC 2.5.1.9). Catalysed by riboflavin synthase: D3H41_03415, D3H41_07440.
Step 8: Riboflavin <=> FMN. ATP + Riboflavin <=> ADP + FMN (R00549, EC 2.7.1.26). Catalysed by riboflavin kinase / FMN adenylyltransferase: D3H41_02505.
Step 9: FMN <=> FAD. ATP + FMN <=> Diphosphate + FAD (R00161, EC 2.7.7.2). Catalysed by riboflavin kinase / FMN adenylyltransferase: D3H41_02505.

[Leucine degradation, leucine => acetoacetate + acetyl-CoA (module M00036, complete in this genome)]
Step 1: L-Leucine <=> 4-Methyl-2-oxopentanoate. L-Leucine + 2-Oxoglutarate <=> 4-Methyl-2-oxopentanoate + L-Glutamate (R01090, EC 2.6.1.42). Catalysed by branched-chain amino acid aminotransferase: ilvE.
Step 2: 4-Methyl-2-oxopentanoate + Enzyme N6-(lipoyl)lysine => [Dihydrolipoyllysine-residue (2-methylpropanoyl)transferase] S-(3-methylbutanoyl)dihydrolipoyllysine. 4-Methyl-2-oxopentanoate + Thiamin diphosphate <=> 3-Methyl-1-hydroxybutyl-ThPP + CO2 (R07601, EC 1.2.4.4). Catalysed by 2-oxoisovalerate dehydrogenase E1 component subunit alpha: pdhA (D3H41_17345); 2-oxoisovalerate dehydrogenase E1 component subunit beta: D3H41_17340. Then: 3-Methyl-1-hydroxybutyl-ThPP + Enzyme N6-(lipoyl)lysine <=> [Dihydrolipoyllysine-residue (2-methylpropanoyl)transferase] S-(3-methylbutanoyl)dihydrolipoyllysine + Thiamin diphosphate (R07602, EC 1.2.4.4). Catalysed by 2-oxoisovalerate dehydrogenase E1 component subunit alpha: pdhA; 2-oxoisovalerate dehydrogenase E1 component subunit beta: D3H41_17340.
Step 3: [Dihydrolipoyllysine-residue (2-methylpropanoyl)transferase] S-(3-methylbutanoyl)dihydrolipoyllysine <=> 3-Methylbutanoyl-CoA + Enzyme N6-(dihydrolipoyl)lysine. 3-Methylbutanoyl-CoA + Enzyme N6-(dihydrolipoyl)lysine <=> CoA + [Dihydrolipoyllysine-residue (2-methylpropanoyl)transferase] S-(3-methylbutanoyl)dihydrolipoyllysine (R04097, EC 2.3.1.168). Catalysed by 2-oxoisovalerate dehydrogenase E2 component (dihydrolipoyl transacylase): D3H41_17335.
Step 4: Enzyme N6-(dihydrolipoyl)lysine <=> Enzyme N6-(lipoyl)lysine. Reaction R07618 (lpdA, D3H41_14975), as in step 6 of module M00009.
Step 5: From the product of step 3: 3-Methylbutanoyl-CoA <=> 3-Methylcrotonyl-CoA. 3-Methylbutanoyl-CoA + FAD <=> 3-Methylcrotonyl-CoA + FADH2 (R04095, EC 1.3.8.4). Catalysed by isovaleryl-CoA dehydrogenase: D3H41_17150, D3H41_19520.
Step 6: 3-Methylcrotonyl-CoA <=> 3-Methylglutaconyl-CoA. ATP + 3-Methylcrotonyl-CoA + HCO3- <=> ADP + Orthophosphate + 3-Methylglutaconyl-CoA (R04138, EC 6.4.1.4). Catalysed by 3-methylcrotonyl-CoA carboxylase alpha subunit: D3H41_19535; 3-methylcrotonyl-CoA carboxylase beta subunit: D3H41_17145, D3H41_19525.
Step 7: 3-Methylglutaconyl-CoA <=> (S)-3-Hydroxy-3-methylglutaryl-CoA. (S)-3-Hydroxy-3-methylglutaryl-CoA <=> 3-Methylglutaconyl-CoA + H2O (R02085, EC 4.2.1.18). Catalysed by methylglutaconyl-CoA hydratase: D3H41_17140, D3H41_19530.
Step 8: (S)-3-Hydroxy-3-methylglutaryl-CoA <=> Acetoacetate. (S)-3-Hydroxy-3-methylglutaryl-CoA <=> Acetyl-CoA + Acetoacetate (R01360, EC 4.1.3.4). Catalysed by hydroxymethylglutaryl-CoA lyase: D3H41_17135, D3H41_19540.

[Menaquinone biosynthesis, chorismate (+ polyprenyl-PP) => menaquinol (module M00116, complete in this genome)]
Step 1: Chorismate <=> Isochorismate (R01717, EC 5.4.4.2). Catalysed by menaquinone-specific isochorismate synthase: D3H41_04730.
Step 2: Isochorismate <=> 2-Succinyl-5-enolpyruvyl-6-hydroxy-3-cyclohexene-1-carboxylate. Isochorismate + 2-Oxoglutarate <=> 2-Succinyl-5-enolpyruvyl-6-hydroxy-3-cyclohexene-1-carboxylate + CO2 (R08165, EC 2.2.1.9). Catalysed by 2-succinyl-5-enolpyruvyl-6-hydroxy-3-cyclohexene-1-carboxylate synthase: D3H41_04735.
Step 3: 2-Succinyl-5-enolpyruvyl-6-hydroxy-3-cyclohexene-1-carboxylate <=> (1R,6R)-6-Hydroxy-2-succinylcyclohexa-2,4-diene-1-carboxylate. 2-Succinyl-5-enolpyruvyl-6-hydroxy-3-cyclohexene-1-carboxylate <=> (1R,6R)-6-Hydroxy-2-succinylcyclohexa-2,4-diene-1-carboxylate + Pyruvate (R08166, EC 4.2.99.20). Catalysed by 2-succinyl-6-hydroxy-2,4-cyclohexadiene-1-carboxylate synthase: D3H41_04740.
Step 4: (1R,6R)-6-Hydroxy-2-succinylcyclohexa-2,4-diene-1-carboxylate <=> 2-Succinylbenzoate. 2-Succinylbenzoate + H2O <=> (1R,6R)-6-Hydroxy-2-succinylcyclohexa-2,4-diene-1-carboxylate (R04031, EC 4.2.1.113). Catalysed by o-succinylbenzoate synthase: D3H41_04750.
Step 5: 2-Succinylbenzoate <=> 2-Succinylbenzoyl-CoA. ATP + 2-Succinylbenzoate + CoA <=> AMP + Diphosphate + 2-Succinylbenzoyl-CoA (R04030, EC 6.2.1.26). Catalysed by o-succinylbenzoate---CoA ligase: D3H41_04755.
Step 6: 2-Succinylbenzoyl-CoA <=> 1,4-Dihydroxy-2-naphthoyl-CoA. 2-Succinylbenzoyl-CoA <=> 1,4-Dihydroxy-2-naphthoyl-CoA + H2O (R07263, EC 4.1.3.36). Catalysed by naphthoate synthase: D3H41_04745.
Step 7: 1,4-Dihydroxy-2-naphthoyl-CoA <=> 1,4-Dihydroxy-2-naphthoate. 1,4-Dihydroxy-2-naphthoyl-CoA + H2O <=> 1,4-Dihydroxy-2-naphthoate + CoA (R07262, EC 3.1.2.28). Catalysed by 1,4-dihydroxy-2-naphthoyl-CoA hydrolase: D3H41_18465.
Step 8: 1,4-Dihydroxy-2-naphthoate + all-trans-Polyprenyl diphosphate <=> Demethylmenaquinol. all-trans-Polyprenyl diphosphate + 1,4-Dihydroxy-2-naphthoate <=> Demethylmenaquinol + Diphosphate + CO2 (R10757, EC 2.5.1.74). Catalysed by 1,4-dihydroxy-2-naphthoate polyprenyltransferase: D3H41_01235.
Step 9: Demethylmenaquinol <=> Menaquinol. Demethylmenaquinol + S-Adenosyl-L-methionine <=> Menaquinol + S-Adenosyl-L-homocysteine (R09736, EC 2.1.1.163). Catalysed by demethylmenaquinone methyltransferase / 2-methoxy-6-polyprenyl-1,4-benzoquinol methylase: ubiE (D3H41_00460).

[C5 isoprenoid biosynthesis, non-mevalonate pathway (module M00096, complete in this genome)]
Step 1: D-Glyceraldehyde 3-phosphate + Pyruvate <=> 1-Deoxy-D-xylulose 5-phosphate. Pyruvate + D-Glyceraldehyde 3-phosphate <=> 1-Deoxy-D-xylulose 5-phosphate + CO2 (R05636, EC 2.2.1.7). Catalysed by 1-deoxy-D-xylulose-5-phosphate synthase: D3H41_03445.
Step 2: 1-Deoxy-D-xylulose 5-phosphate <=> 2-C-Methyl-D-erythritol 4-phosphate. 2-C-Methyl-D-erythritol 4-phosphate + NADP+ <=> 1-Deoxy-D-xylulose 5-phosphate + NADPH + H+ (R05688, EC 1.1.1.267). Catalysed by 1-deoxy-D-xylulose-5-phosphate reductoisomerase: D3H41_12560.
Step 3: 2-C-Methyl-D-erythritol 4-phosphate <=> 4-(Cytidine 5'-diphospho)-2-C-methyl-D-erythritol. 2-C-Methyl-D-erythritol 4-phosphate + CTP <=> 4-(Cytidine 5'-diphospho)-2-C-methyl-D-erythritol + Diphosphate (R05633, EC 2.7.7.60). Catalysed by 2-C-methyl-D-erythritol 4-phosphate cytidylyltransferase: D3H41_13850.
Step 4: 4-(Cytidine 5'-diphospho)-2-C-methyl-D-erythritol <=> 2-Phospho-4-(cytidine 5'-diphospho)-2-C-methyl-D-erythritol. 4-(Cytidine 5'-diphospho)-2-C-methyl-D-erythritol + ATP <=> 2-Phospho-4-(cytidine 5'-diphospho)-2-C-methyl-D-erythritol + ADP (R05634, EC 2.7.1.148). Catalysed by 4-diphosphocytidyl-2-C-methyl-D-erythritol kinase: D3H41_03805.
Step 5: 2-Phospho-4-(cytidine 5'-diphospho)-2-C-methyl-D-erythritol <=> 2-C-Methyl-D-erythritol 2,4-cyclodiphosphate. 2-Phospho-4-(cytidine 5'-diphospho)-2-C-methyl-D-erythritol <=> 2-C-Methyl-D-erythritol 2,4-cyclodiphosphate + CMP (R05637, EC 4.6.1.12). Catalysed by 2-C-methyl-D-erythritol 2,4-cyclodiphosphate synthase: D3H41_13845.
Step 6: 2-C-Methyl-D-erythritol 2,4-cyclodiphosphate <=> 1-Hydroxy-2-methyl-2-butenyl 4-diphosphate. 2-C-Methyl-D-erythritol 2,4-cyclodiphosphate + 2 Reduced ferredoxin <=> 1-Hydroxy-2-methyl-2-butenyl 4-diphosphate + H2O + 2 Oxidized ferredoxin (R08689, EC 1.17.7.1). Catalysed by (E)-4-hydroxy-3-methylbut-2-enyl-diphosphate synthase: D3H41_02925. Alternatively: 1-Hydroxy-2-methyl-2-butenyl 4-diphosphate + H2O + Oxidized flavodoxin <=> 2-C-Methyl-D-erythritol 2,4-cyclodiphosphate + Reduced flavodoxin (R10859, EC 1.17.7.3). Catalysed by (E)-4-hydroxy-3-methylbut-2-enyl-diphosphate synthase: D3H41_02925.
Step 7: 1-Hydroxy-2-methyl-2-butenyl 4-diphosphate <=> Isopentenyl diphosphate. 1-Hydroxy-2-methyl-2-butenyl 4-diphosphate + 2 Reduced ferredoxin + 2 H+ <=> Isopentenyl diphosphate + 2 Oxidized ferredoxin + H2O (R05884, EC 1.17.7.4). Catalysed by 4-hydroxy-3-methylbut-2-en-1-yl diphosphate reductase: D3H41_02525.
Step 8: Isopentenyl diphosphate <=> Dimethylallyl diphosphate (R01123, EC 5.3.3.2). Catalysed by isopentenyl-diphosphate Delta-isomerase: D3H41_21195.

[Thiamine biosynthesis, prokaryotes, AIR (+ DXP/tyrosine) => TMP/TPP (module M00127, complete in this genome)]
Step 1: Sulfur-carrier protein <=> Adenylyl-[sulfur-carrier protein]. Sulfur-carrier protein + ATP <=> Adenylyl-[sulfur-carrier protein] + Diphosphate (R07459, EC 2.7.7.73). Catalysed by sulfur carrier protein ThiS adenylyltransferase: D3H41_16405.
Step 2: Adenylyl-[sulfur-carrier protein] <=> Thiocarboxy-[sulfur-carrier protein]. [Enzyme]-S-sulfanylcysteine + Adenylyl-[sulfur-carrier protein] + Reduced acceptor <=> AMP + Thiocarboxy-[sulfur-carrier protein] + [Enzyme]-cysteine + Acceptor (R07461, EC 2.8.1.4). Catalysed by tRNA uracil 4-sulfurtransferase: thiI (D3H41_03470).
Step 3: New starting compound: L-Tyrosine <=> Iminoglycine. L-Tyrosine + S-Adenosyl-L-methionine + Reduced acceptor <=> Iminoglycine + 4-Cresol + 5'-Deoxyadenosine + L-Methionine + Acceptor (R10246, EC 4.1.99.19). Catalysed by 2-iminoacetate synthase: thiH (D3H41_16390).
Step 4: 1-Deoxy-D-xylulose 5-phosphate + Iminoglycine + Thiocarboxy-[sulfur-carrier protein] <=> 2-[(2R,5Z)-2-Carboxy-4-methylthiazol-5(2H)-ylidene]ethyl phosphate. 1-Deoxy-D-xylulose 5-phosphate + Iminoglycine + Thiocarboxy-[sulfur-carrier protein] <=> 2-[(2R,5Z)-2-Carboxy-4-methylthiazol-5(2H)-ylidene]ethyl phosphate + Sulfur-carrier protein + 2 H2O (R10247, EC 2.8.1.10). Catalysed by thiazole synthase: D3H41_16395.
Step 5: 2-[(2R,5Z)-2-Carboxy-4-methylthiazol-5(2H)-ylidene]ethyl phosphate <=> 2-(2-Carboxy-4-methylthiazol-5-yl)ethyl phosphate. Reaction R09977.
